# De Novo Triacylglycerol Biosynthesis TG(18:3(6Z,9Z,12Z)/24:0/18:4(6Z,9Z,12Z,15Z)) (SMP0156883)

Organism: Bos taurus
Category: Metabolite Pathway / Metabolic
Propagated by homology from SMP0024496

## Summary
A triglyceride (TG, triacylglycerol, TAG, or triacylglyceride) is an ester derived from glycerol and three fatty acids. Triglycerides are the main constituents of body fat in humans and other animals, as well as vegetable fat. They are also present in the blood to enable the bidirectional transference of adipose fat and blood glucose from the liver, and are a major component of human skin oils. (Wikipedia) De novo biosynthesis of triglycerides is also known as the phosphatidic acid pathway, and it is mainly associated with the liver and adipose tissue. All membrane-localized enzymes are coloured dark green in the image. First, dihydroxyacetone phosphate (or glycerone phosphate) from glycolysis is used by the cytosolic enzyme glycerol-3-phosphate dehydrogenase [NAD(+)] to synthesize sn-glycerol 3-phosphate. Second, the mitochondrial outer membrane enzyme glycerol-3-phosphate acyltransferase esterifies an acyl-group to the sn-1 position of sn-glycerol 3-phosphate to form 1-acyl-sn-glycerol 3-phosphate (lysophosphatidic acid or LPA). The next three steps are localized to the endoplasmic reticulum membrane. The enzyme 1-acyl-sn-glycerol-3-phosphate acyltransferase converts LPA into phosphatidic acid (1,2-diacyl-sn-glycerol 3-phosphate) by esterifying an acyl-group to the sn-2 position of the glycerol backbone. Next, magnesium-dependent phosphatidate phosphatase catalyzes the conversion of phosphatidic acid into diacylglycerol. Last, the enzyme diacylglycerol O-acyltransferase synthesizes triacylglycerol from diacylglycerol and a fatty acyl-CoA.

## Proteins
Glycerol-3-phosphate dehydrogenase [NAD(+)], cytoplasmic (GPD1, Q5EA88)

## Metabolites
Coenzyme A; DG(18:3(6Z,9Z,12Z)/24:0/0:0); Dihydroxyacetone phosphate; Glycerol 3-phosphate; Hydrogen Ion; LysoPA(18:3(6Z,9Z,12Z)/0:0); NAD; NADH; PA(18:3(6Z,9Z,12Z)/24:0); Phosphate; Stearidonoyl-CoA; Tetracosanoyl-CoA  ; TG(18:3(6Z,9Z,12Z)/24:0/18:4(6Z,9Z,12Z,15Z)); Water; γ-Linolenoyl-CoA

## Reactions among these elements
1. Dihydroxyacetone phosphate + NADH => Glycerol 3-phosphate + NAD; catalysed by Glycerol-3-phosphate dehydrogenase [NAD(+)], cytoplasmic (GPD1)
2. γ-Linolenoyl-CoA + Glycerol 3-phosphate => Coenzyme A + LysoPA(18:3(6Z,9Z,12Z)/0:0); catalysed by Glycerol-3-phosphate acyltransferase (GNPAT)
3. LysoPA(18:3(6Z,9Z,12Z)/0:0) + Tetracosanoyl-CoA   => Coenzyme A + PA(18:3(6Z,9Z,12Z)/24:0); catalysed by 1-Acyl-sn-glycerol-3-phosphate acyltransferase (AGPAT1)
4. PA(18:3(6Z,9Z,12Z)/24:0) + Water => DG(18:3(6Z,9Z,12Z)/24:0/0:0) + Phosphate; catalysed by Phosphatidate phosphatase
5. DG(18:3(6Z,9Z,12Z)/24:0/0:0) + Stearidonoyl-CoA => TG(18:3(6Z,9Z,12Z)/24:0/18:4(6Z,9Z,12Z,15Z)) + Coenzyme A; catalysed by Diacylglycerol O-acyltransferase

## References
PMID 16305752, PMID 16276094, PMID 11860120, PMID 19393038, PMID 11827942, PMID 12077321